Results_151012_glucose_0.25_iMM904_NADcorrected_1127_FTHFLm_YPD (tlawrence3/Tasmanian-Devil): Reactions with no subsystem
Organism: Saccharomyces cerevisiae S288C
20 reactions and 26 genes.

1. R_ACACT1
   2 Acetyl_CoA -> Acetoacetyl_CoA + Coenzyme_A  (cytosol)
   Genes: ERG10

2. R_biomass_published
   1.1348 1 3 beta D Glucan [cytosol] + 0.4588 L_Alanine [cytosol] + 0.046 AMP [cytosol] + 0.1607 L_Arginine [cytosol] + 0.1017 L_Asparagine [cytosol] + 0.2975 L_Aspartate [cytosol] + 59.276 ATP [cytosol] + 1e-06 cAMP [cytosol] + 1e-06 Chitin monomer [cytosol] + 0.0447 CMP [cytosol] + 1e-06 Coenzyme_A [cytosol] + 0.0066 L_Cysteine [cytosol] + 0.0036 dAMP [cytosol] + 0.0024 dCMP [cytosol] + 0.0024 dGMP [cytosol] + 0.0036 dTMP [cytosol] + 0.0007 Ergosterol [cytosol] + 1e-06 Flavin adenine dinucleotide oxidized [cytosol] + 0.1054 L_Glutamine [cytosol] + 0.3018 L_Glutamate [cytosol] + 0.2904 Glycine [cytosol] + 0.5185 Glycogen [cytosol] + 0.046 GMP [cytosol] + 1e-06 Reduced_glutathione [cytosol] + 59.276 H2O [cytosol] + 0.0663 L_Histidine [cytosol] + 0.1927 L_Isoleucine [cytosol] + 0.2964 L_Leucine [cytosol] + 0.2862 L_Lysine [cytosol] + 0.8079 Mannan [cytosol] + 0.0507 L_Methionine [cytosol] + 1e-06 Nicotinamide adenine dinucleotide [cytosol] + 6e-06 Phosphatidate yeast specific [cytosol] + 6e-05 Phosphatidylcholine yeast specific [cytosol] + 4.5e-05 phosphatidylethanolamine yeast specific [cytosol] + 0.1339 L_Phenylalanine [cytosol] + 1e-06 Protoheme [mitochondrion] + 0.1647 L_Proline [cytosol] + 1.7e-05 phosphatidylserine yeast specific [cytosol] + 5.3e-05 phosphatidyl 1D myo inositol yeast specific [cytosol] + 1e-06 Ubiquinone_6 [mitochondrion] + 0.00099 Riboflavin [cytosol] + 0.1854 L_Serine [cytosol] + 0.02 Sulfate [cytosol] + 1e-06 5 6 7 8 Tetrahydrofolate [cytosol] + 1e-06 Thiamin_triphosphate [cytosol] + 0.1914 L_Threonine [cytosol] + 0.0234 Trehalose [cytosol] + 6.6e-05 triglyceride yeast specific [cytosol] + 0.0284 L_Tryptophan [cytosol] + 0.102 L_Tyrosine [cytosol] + 0.0599 UMP [cytosol] + 0.2646 L_Valine [cytosol] + 0.0015 zymosterol [cytosol] -> 59.276 ADP [cytosol] + 58.7 H [cytosol] + 59.305 Phosphate [cytosol]

3. R_ACCOACr
   Acetyl_CoA + ATP + Bicarbonate <-> ADP + H + Malonyl_CoA + Phosphate  (cytosol)
   Genes: ACC1

4. R_ALCD2if
   Ethanol + Nicotinamide adenine dinucleotide -> Acetaldehyde + H + Nicotinamide adenine dinucleotide reduced  (cytosol)
   Genes: ADH2

5. R_ALLTNr
   Allantoin + H2O <-> Allantoate + H  (cytosol)
   Genes: DAL1

6. R_AP4AHr
   P1 P4 Bis 5 adenosyl tetraphosphate + H2O <-> 2 ADP + 2 H  (cytosol)
   Genes: HNT2

7. R_DHFRi
   7 8 Dihydrofolate + H + Nicotinamide adenine dinucleotide phosphate reduced -> Nicotinamide adenine dinucleotide phosphate + 5 6 7 8 Tetrahydrofolate  (cytosol)
   Genes: DFR1

8. R_G5SADr
   L Glutamate 5 semialdehyde <-> 1 Pyrroline 5 carboxylate + H2O + H  (cytosol)

9. R_GLUDyi
   2_Oxoglutarate + H + Nicotinamide adenine dinucleotide phosphate reduced + Ammonium -> L_Glutamate + H2O + Nicotinamide adenine dinucleotide phosphate  (cytosol)
   Genes: GDH1 or GDH3

10. R_GTHO
   Oxidized_glutathione + H + Nicotinamide adenine dinucleotide phosphate reduced -> 2 Reduced_glutathione + Nicotinamide adenine dinucleotide phosphate  (cytosol)
   Genes: (GLR1 and GRX2) or (GLR1 and GRX1) or (GLR1 and GRX3) or (GLR1 and GRX4)

11. R_HSDyi
   L Aspartate 4 semialdehyde + H + Nicotinamide adenine dinucleotide phosphate reduced -> L_Homoserine + Nicotinamide adenine dinucleotide phosphate  (cytosol)
   Genes: HOM6

12. R_NNAT
   ATP + H + Nicotinate D ribonucleotide -> Deamino_NAD + Diphosphate  (cytosol)
   Genes: NMA1 or NMA2

13. R_OCBTi
   Carbamoyl_phosphate + Ornithine -> L_Citrulline + H + Phosphate  (cytosol)
   Genes: ARG3

14. R_PDHcm
   Dihydrolipoamide + Nicotinamide adenine dinucleotide -> H + Lipoamide + Nicotinamide adenine dinucleotide reduced  (mitochondrion)
   Genes: KGD1 and KGD2 and LPD1

15. R_PRMICIi
   1 5 Phosphoribosyl 5 5 phosphoribosylamino methylideneaminoimidazole 4 carboxamide -> 5 5 phospho 1 deoxyribulos 1 ylamino methylideneamino 1 5 phosphoribosyl imidazole 4 carboxamide  (cytosol)
   Genes: HIS6

16. R_PSCVTi
   Phosphoenolpyruvate + Shikimate 5 phosphate -> 5 O 1 Carboxyvinyl 3 phosphoshikimate + Phosphate  (cytosol)
   Genes: ARO1

17. R_SHK3D
   3_Dehydroshikimate + H + Nicotinamide adenine dinucleotide phosphate reduced -> Nicotinamide adenine dinucleotide phosphate + Shikimate  (cytosol)
   Genes: ARO1

18. Hydrogen peroxide reductase  thioredoxin   peroxisomal, EC 1.11.1.15, 1.11.1.16
   Hydrogen_peroxide + Reduced_thioredoxin <-> 2 H2O + Oxidized_thioredoxin  (peroxisome)
   Genes: (AHP1 and TRX1) or (AHP1 and TRX2)

19. R_TMPKr
   ATP + Thiamin_monophosphate <-> ADP + Thiamine_diphosphate  (cytosol)

20. R_UGLYCHr
   H2O + 2 H + Ureidoglycolate <-> CO2 + Glyoxylate + 2 Ammonium  (cytosol)
   Genes: DAL3